A KEGG organism pathway
Organism: Desulfosporosinus orientis (Prokaryotes > Bacteria > Clostridia > Desulfosporosinus) (part 1 of 2)
Genes are placed on KEGG's reference pathway by orthology. The organism may not use every step.

## Reaction sequence 1
(1) Pyruvate <=> (S)-2-Acetolactate. (S)-2-Acetolactate + CO2 <=> 2 Pyruvate (R00226, EC 2.2.1.6). Catalysed by acetolactate synthase I/II/III large subunit: Desor_3545, Desor_4027; acetolactate synthase I/III small subunit: Desor_3544, Desor_4026.
(2) (S)-2-Acetolactate <=> 3-Hydroxy-3-methyl-2-oxobutanoic acid (R05071, EC 1.1.1.86). Catalysed by ketol-acid reductoisomerase: Desor_3543.
(3) 3-Hydroxy-3-methyl-2-oxobutanoic acid <=> (R)-2,3-Dihydroxy-3-methylbutanoate. (R)-2,3-Dihydroxy-3-methylbutanoate + NADP+ <=> 3-Hydroxy-3-methyl-2-oxobutanoic acid + NADPH + H+ (R04440, EC 1.1.1.86). Catalysed by ketol-acid reductoisomerase: Desor_3543.
* Alternative to steps 2-3: (S)-2-Acetolactate => (R)-2,3-Dihydroxy-3-methylbutanoate. (R)-2,3-Dihydroxy-3-methylbutanoate + NADP+ <=> (S)-2-Acetolactate + NADPH + H+ (R04439, EC 1.1.1.86). Catalysed by ketol-acid reductoisomerase: Desor_3543.
(4) (R)-2,3-Dihydroxy-3-methylbutanoate <=> 3-Methyl-2-oxobutanoic acid. (R)-2,3-Dihydroxy-3-methylbutanoate <=> 3-Methyl-2-oxobutanoic acid + H2O (R04441, EC 4.2.1.9). Catalysed by dihydroxy-acid dehydratase: Desor_3025, Desor_3026, Desor_3561.
(5) 3-Methyl-2-oxobutanoic acid <=> L-Valine. L-Valine + 2-Oxoglutarate <=> 3-Methyl-2-oxobutanoic acid + L-Glutamate (R01214, EC 2.6.1.42). Catalysed by branched-chain amino acid aminotransferase: Desor_1461, Desor_3546.
(6) New starting compound: 2-Oxobutanoate <=> (S)-2-Aceto-2-hydroxybutanoate. Pyruvate + 2-Oxobutanoate <=> (S)-2-Aceto-2-hydroxybutanoate + CO2 (R08648, EC 2.2.1.6). Catalysed by acetolactate synthase I/II/III large subunit: Desor_3545, Desor_4027; acetolactate synthase I/III small subunit: Desor_3544, Desor_4026.
(7) (S)-2-Aceto-2-hydroxybutanoate <=> (R)-3-Hydroxy-3-methyl-2-oxopentanoate (R05069, EC 1.1.1.86). Catalysed by ketol-acid reductoisomerase: Desor_3543.
(8) (R)-3-Hydroxy-3-methyl-2-oxopentanoate <=> (R)-2,3-Dihydroxy-3-methylpentanoate. (R)-2,3-Dihydroxy-3-methylpentanoate + NADP+ <=> (R)-3-Hydroxy-3-methyl-2-oxopentanoate + NADPH + H+ (R05068, EC 1.1.1.86). Catalysed by ketol-acid reductoisomerase: Desor_3543.
(9) (R)-2,3-Dihydroxy-3-methylpentanoate <=> (S)-3-Methyl-2-oxopentanoic acid. (R)-2,3-Dihydroxy-3-methylpentanoate <=> (S)-3-Methyl-2-oxopentanoic acid + H2O (R05070, EC 4.2.1.9). Catalysed by dihydroxy-acid dehydratase: Desor_3025, Desor_3026, Desor_3561.
(10) (S)-3-Methyl-2-oxopentanoic acid <=> L-Isoleucine. L-Isoleucine + 2-Oxoglutarate <=> (S)-3-Methyl-2-oxopentanoic acid + L-Glutamate (R02199, EC 2.6.1.42). Catalysed by branched-chain amino acid aminotransferase: Desor_1461, Desor_3546.

## Reaction sequence 2
(1) 5-Phospho-alpha-D-ribose 1-diphosphate <=> 1-(5-Phospho-D-ribosyl)-ATP. 1-(5-Phospho-D-ribosyl)-ATP + Diphosphate <=> ATP + 5-Phospho-alpha-D-ribose 1-diphosphate (R01071, EC 2.4.2.17). Catalysed by ATP phosphoribosyltransferase: Desor_0734; ATP phosphoribosyltransferase regulatory subunit: Desor_0730.
(2) 1-(5-Phospho-D-ribosyl)-ATP <=> Phosphoribosyl-AMP. 1-(5-Phospho-D-ribosyl)-ATP + H2O <=> Phosphoribosyl-AMP + Diphosphate (R04035, EC 3.6.1.31). Catalysed by phosphoribosyl-AMP cyclohydrolase / phosphoribosyl-ATP pyrophosphohydrolase: Desor_0741.
(3) Phosphoribosyl-AMP <=> 5-(5-Phospho-D-ribosylaminoformimino)-1-(5-phosphoribosyl)-imidazole-4-carboxamide. Phosphoribosyl-AMP + H2O <=> 5-(5-Phospho-D-ribosylaminoformimino)-1-(5-phosphoribosyl)-imidazole-4-carboxamide (R04037, EC 3.5.4.19). Catalysed by phosphoribosyl-AMP cyclohydrolase / phosphoribosyl-ATP pyrophosphohydrolase: Desor_0741.
(4) 5-(5-Phospho-D-ribosylaminoformimino)-1-(5-phosphoribosyl)-imidazole-4-carboxamide <=> N-(5'-Phospho-D-1'-ribulosylformimino)-5-amino-1-(5''-phospho-D-ribosyl)-4-imidazolecarboxamide (R04640, EC 5.3.1.16). Catalysed by phosphoribosylformimino-5-aminoimidazole carboxamide ribotide isomerase: Desor_0739.
(5) N-(5'-Phospho-D-1'-ribulosylformimino)-5-amino-1-(5''-phospho-D-ribosyl)-4-imidazolecarboxamide <=> D-erythro-1-(Imidazol-4-yl)glycerol 3-phosphate. N-(5'-Phospho-D-1'-ribulosylformimino)-5-amino-1-(5''-phospho-D-ribosyl)-4-imidazolecarboxamide + L-Glutamine <=> D-erythro-1-(Imidazol-4-yl)glycerol 3-phosphate + 1-(5'-Phosphoribosyl)-5-amino-4-imidazolecarboxamide + L-Glutamate (R04558, EC 4.3.2.10). Catalysed by imidazole glycerol-phosphate synthase subunit HisF: Desor_0740; imidazole glycerol-phosphate synthase subunit HisH: Desor_0738.
(6) D-erythro-1-(Imidazol-4-yl)glycerol 3-phosphate <=> 3-(Imidazol-4-yl)-2-oxopropyl phosphate. D-erythro-1-(Imidazol-4-yl)glycerol 3-phosphate <=> 3-(Imidazol-4-yl)-2-oxopropyl phosphate + H2O (R03457, EC 4.2.1.19). Catalysed by imidazoleglycerol-phosphate dehydratase: Desor_0737.
(7) 3-(Imidazol-4-yl)-2-oxopropyl phosphate <=> L-Histidinol phosphate. L-Histidinol phosphate + 2-Oxoglutarate <=> 3-(Imidazol-4-yl)-2-oxopropyl phosphate + L-Glutamate (R03243, EC 2.6.1.9). Catalysed by histidinol-phosphate aminotransferase: Desor_0736, Desor_4961.
(8) L-Histidinol phosphate <=> L-Histidinol. L-Histidinol phosphate + H2O <=> L-Histidinol + Orthophosphate (R03013, EC 3.1.3.15). Catalysed by histidinol-phosphatase (PHP family): Desor_4843.
(9) L-Histidinol <=> L-Histidinal. L-Histidinol + NAD+ <=> L-Histidinal + NADH + H+ (R03012, EC 1.1.1.23). Catalysed by histidinol dehydrogenase: Desor_0735.
(10) L-Histidinal <=> L-Histidine. L-Histidinal + H2O + NAD+ <=> L-Histidine + NADH + H+ (R01163, EC 1.1.1.23). Catalysed by histidinol dehydrogenase: Desor_0735.

## Reaction sequence 3
(1) L-Aspartate <=> 4-Phospho-L-aspartate. ATP + L-Aspartate <=> ADP + 4-Phospho-L-aspartate (R00480, EC 2.7.2.4). Catalysed by aspartate kinase: Desor_3998, Desor_4607.
(2) 4-Phospho-L-aspartate <=> L-Aspartate 4-semialdehyde. L-Aspartate 4-semialdehyde + Orthophosphate + NADP+ <=> 4-Phospho-L-aspartate + NADPH + H+ (R02291, EC 1.2.1.11). Catalysed by aspartate-semialdehyde dehydrogenase: Desor_4608.
(3) L-Aspartate 4-semialdehyde <=> (2S,4S)-4-Hydroxy-2,3,4,5-tetrahydrodipicolinate. L-Aspartate 4-semialdehyde + Pyruvate <=> (2S,4S)-4-Hydroxy-2,3,4,5-tetrahydrodipicolinate + H2O (R10147, EC 4.3.3.7). Catalysed by 4-hydroxy-tetrahydrodipicolinate synthase: Desor_2877, Desor_4606.
(4) (2S,4S)-4-Hydroxy-2,3,4,5-tetrahydrodipicolinate <=> 2,3,4,5-Tetrahydrodipicolinate. 2,3,4,5-Tetrahydrodipicolinate + NAD+ + H2O <=> (2S,4S)-4-Hydroxy-2,3,4,5-tetrahydrodipicolinate + NADH + H+ (R04198, EC 1.17.1.8). Catalysed by 4-hydroxy-tetrahydrodipicolinate reductase: Desor_4611. Alternatively: 2,3,4,5-Tetrahydrodipicolinate + NADP+ + H2O <=> (2S,4S)-4-Hydroxy-2,3,4,5-tetrahydrodipicolinate + NADPH + H+ (R04199, EC 1.17.1.8). Catalysed by 4-hydroxy-tetrahydrodipicolinate reductase: Desor_4611.
(5) 2,3,4,5-Tetrahydrodipicolinate <=> LL-2,6-Diaminoheptanedioate. LL-2,6-Diaminoheptanedioate + 2-Oxoglutarate <=> 2,3,4,5-Tetrahydrodipicolinate + L-Glutamate + H2O (R07613, EC 2.6.1.83). Catalysed by LL-diaminopimelate aminotransferase: Desor_0643, Desor_0644.
(6) LL-2,6-Diaminoheptanedioate <=> meso-2,6-Diaminoheptanedioate (R02735, EC 5.1.1.7). Catalysed by diaminopimelate epimerase: Desor_2149, Desor_4758.
(7) meso-2,6-Diaminoheptanedioate <=> L-Lysine. meso-2,6-Diaminoheptanedioate <=> L-Lysine + CO2 (R00451, EC 4.1.1.20). Catalysed by diaminopimelate decarboxylase: Desor_4510.

## Reaction sequence 4
(1) Chorismate <=> Anthranilate. Chorismate + Ammonia <=> Anthranilate + Pyruvate + H2O (R00985, EC 4.1.3.27). Catalysed by anthranilate synthase component I: Desor_1462; anthranilate synthase component II: Desor_1463. Alternatively: Chorismate + L-Glutamine <=> Anthranilate + Pyruvate + L-Glutamate (R00986, EC 4.1.3.27). Catalysed by anthranilate synthase component I: Desor_1462; anthranilate synthase component II: Desor_1463.
(2) Anthranilate <=> N-(5-Phospho-D-ribosyl)anthranilate. N-(5-Phospho-D-ribosyl)anthranilate + Diphosphate <=> Anthranilate + 5-Phospho-alpha-D-ribose 1-diphosphate (R01073, EC 2.4.2.18). Catalysed by anthranilate phosphoribosyltransferase: Desor_1464.
(3) N-(5-Phospho-D-ribosyl)anthranilate <=> 1-(2-Carboxyphenylamino)-1-deoxy-D-ribulose 5-phosphate (R03509, EC 5.3.1.24). Catalysed by phosphoribosylanthranilate isomerase: Desor_1466.
(4) 1-(2-Carboxyphenylamino)-1-deoxy-D-ribulose 5-phosphate <=> Indoleglycerol phosphate. 1-(2-Carboxyphenylamino)-1-deoxy-D-ribulose 5-phosphate <=> Indoleglycerol phosphate + CO2 + H2O (R03508, EC 4.1.1.48). Catalysed by indole-3-glycerol phosphate synthase: Desor_1465.
(5) Indoleglycerol phosphate <=> L-Tryptophan. L-Serine + Indoleglycerol phosphate <=> L-Tryptophan + D-Glyceraldehyde 3-phosphate + H2O (R02722, EC 4.2.1.20). Catalysed by tryptophan synthase alpha chain: Desor_0601; tryptophan synthase beta chain: Desor_0600, Desor_0982.

## Reaction sequence 5
(1) L-Aspartate <=> 4-Phospho-L-aspartate. Reaction R00480 (Desor_3998, Desor_4607), as in step 1 of reaction sequence 3.
(2) 4-Phospho-L-aspartate <=> L-Aspartate 4-semialdehyde. Reaction R02291 (Desor_4608), as in step 2 of reaction sequence 3.
(3) L-Aspartate 4-semialdehyde <=> L-Homoserine. L-Homoserine + NAD+ <=> L-Aspartate 4-semialdehyde + NADH + H+ (R01773, EC 1.1.1.3). Catalysed by homoserine dehydrogenase: Desor_3548. Alternatively: L-Homoserine + NADP+ <=> L-Aspartate 4-semialdehyde + NADPH + H+ (R01775, EC 1.1.1.3). Catalysed by homoserine dehydrogenase: Desor_3548.
(4) L-Homoserine <=> O-Phospho-L-homoserine. ATP + L-Homoserine <=> ADP + O-Phospho-L-homoserine (R01771, EC 2.7.1.39). Catalysed by homoserine kinase: Desor_3549; homoserine kinase type II: Desor_1647.
(5) O-Phospho-L-homoserine <=> L-Threonine. O-Phospho-L-homoserine + H2O <=> L-Threonine + Orthophosphate (R01466, EC 4.2.3.1). Catalysed by threonine synthase: Desor_1365, Desor_3412.

## Reaction sequence 6
(1) L-Valine <=> 3-Methyl-2-oxobutanoic acid. Reaction R01214 (Desor_1461, Desor_3546), as in step 5 of reaction sequence 1.
(2) 3-Methyl-2-oxobutanoic acid <=> 2-Dehydropantoate. 5,10-Methylenetetrahydrofolate + 3-Methyl-2-oxobutanoic acid + H2O <=> Tetrahydrofolate + 2-Dehydropantoate (R01226, EC 2.1.2.11). Catalysed by 3-methyl-2-oxobutanoate hydroxymethyltransferase: Desor_1772, Desor_3351, Desor_3669, Desor_4277.
(3) 2-Dehydropantoate <=> (R)-Pantoate. (R)-Pantoate + NADP+ <=> 2-Dehydropantoate + NADPH + H+ (R02472, EC 1.1.1.169). Catalysed by 2-dehydropantoate 2-reductase: Desor_1342, Desor_4044.
(4) New starting compound: L-Aspartate <=> beta-Alanine. L-Aspartate <=> beta-Alanine + CO2 (R00489, EC 4.1.1.11). Catalysed by aspartate 1-decarboxylase: Desor_0086.
(5) (R)-Pantoate + beta-Alanine <=> Pantothenate. ATP + (R)-Pantoate + beta-Alanine <=> AMP + Diphosphate + Pantothenate (R02473, EC 6.3.2.1). Catalysed by pantoate--beta-alanine ligase: Desor_0085.

## Reaction sequence 7
(1) 3-Methyl-2-oxobutanoic acid + Acetyl-CoA <=> alpha-Isopropylmalate. alpha-Isopropylmalate + CoA <=> Acetyl-CoA + 3-Methyl-2-oxobutanoic acid + H2O (R01213, EC 2.3.3.13). Catalysed by 2-isopropylmalate synthase: Desor_3542, Desor_4570, Desor_5223.
(2) alpha-Isopropylmalate <=> (2R,3S)-3-Isopropylmalate. alpha-Isopropylmalate <=> 2-Isopropylmaleate + H2O (R03968, EC 4.2.1.33). Catalysed by 3-isopropylmalate/(R)-2-methylmalate dehydratase large subunit: Desor_0453, Desor_3705, Desor_4587, Desor_4762; 3-isopropylmalate/(R)-2-methylmalate dehydratase small subunit: Desor_0454, Desor_3704, Desor_4761. Then: (2R,3S)-3-Isopropylmalate <=> 2-Isopropylmaleate + H2O (R04001, EC 4.2.1.33). Catalysed by 3-isopropylmalate/(R)-2-methylmalate dehydratase large subunit: Desor_0453, Desor_3705, Desor_4587, Desor_4762; 3-isopropylmalate/(R)-2-methylmalate dehydratase small subunit: Desor_0454, Desor_3704, Desor_4761.
(3) (2R,3S)-3-Isopropylmalate => 4-Methyl-2-oxopentanoate. (2R,3S)-3-Isopropylmalate + NAD+ <=> (2S)-2-Isopropyl-3-oxosuccinate + NADH + H+ (R04426, EC 1.1.1.85). Catalysed by 3-isopropylmalate dehydrogenase: Desor_3541. Then: 4-Methyl-2-oxopentanoate + CO2 <=> (2S)-2-Isopropyl-3-oxosuccinate (R01652). Non-enzymatic.

## Reaction sequence 8
(1) Siroheme <=> 12,18-Didecarboxysiroheme. Siroheme <=> 12,18-Didecarboxysiroheme + 2 CO2 (R12000, EC 4.1.1.111). Catalysed by siroheme decarboxylase: Desor_1314.
(2) 12,18-Didecarboxysiroheme <=> Fe-coproporphyrin III (R12001). Catalysed by Fe-coproporphyrin III synthase: Desor_1311.
(3) Fe-coproporphyrin III <=> Heme. Fe-coproporphyrin III + 2 S-Adenosyl-L-methionine <=> Heme + 2 CO2 + 2 5'-Deoxyadenosine + 2 L-Methionine (R12002, EC 1.3.98.6). Catalysed by AdoMet-dependent heme synthase: Desor_1313.

## Reaction sequence 9
(1) L-Serine <=> O-Acetyl-L-serine. L-Serine + Acetyl-CoA <=> O-Acetyl-L-serine + CoA (R00586, EC 2.3.1.30). Catalysed by serine O-acetyltransferase: Desor_0224.
(2) O-Acetyl-L-serine + Hydrogen sulfide <=> L-Cysteine. O-Acetyl-L-serine + Hydrogen sulfide <=> L-Cysteine + Acetate (R00897, EC 2.5.1.47). Catalysed by cysteine synthase: Desor_0918, Desor_1366, Desor_2520, Desor_4071.

## Reaction sequence 10 (genes listed for only part of it)
(1) GTP <=> 2,5-Diamino-6-(5-phospho-D-ribosylamino)pyrimidin-4(3H)-one. GTP + 4 H2O <=> Formate + 2,5-Diamino-6-(5-phospho-D-ribosylamino)pyrimidin-4(3H)-one + 2 Orthophosphate (R00425, EC 3.5.4.25). Catalysed by 3,4-dihydroxy 2-butanone 4-phosphate synthase / GTP cyclohydrolase II: Desor_3281.
(2) 2,5-Diamino-6-(5-phospho-D-ribosylamino)pyrimidin-4(3H)-one <=> 5-Amino-6-(5'-phosphoribosylamino)uracil. 2,5-Diamino-6-(5-phospho-D-ribosylamino)pyrimidin-4(3H)-one + H2O <=> 5-Amino-6-(5'-phosphoribosylamino)uracil + Ammonia (R03459, EC 3.5.4.26). Catalysed by diaminohydroxyphosphoribosylaminopyrimidine deaminase / 5-amino-6-(5-phosphoribosylamino)uracil reductase: Desor_3279.
(3) 5-Amino-6-(5'-phosphoribosylamino)uracil <=> 5-Amino-6-(5'-phospho-D-ribitylamino)uracil. 5-Amino-6-(5'-phospho-D-ribitylamino)uracil + NADP+ <=> 5-Amino-6-(5'-phosphoribosylamino)uracil + NADPH + H+ (R03458, EC 1.1.1.193). Catalysed by diaminohydroxyphosphoribosylaminopyrimidine deaminase / 5-amino-6-(5-phosphoribosylamino)uracil reductase: Desor_3279.
(4) 5-Amino-6-(5'-phospho-D-ribitylamino)uracil <=> 5-Amino-6-(1-D-ribitylamino)uracil. Reaction R07280. No gene is listed for this step.
(5) New starting compound: D-Ribulose 5-phosphate <=> L-3,4-Dihydroxybutan-2-one 4-phosphate. D-Ribulose 5-phosphate <=> L-3,4-Dihydroxybutan-2-one 4-phosphate + Formate (R07281, EC 4.1.99.12). Catalysed by 3,4-dihydroxy 2-butanone 4-phosphate synthase: Desor_4532; 3,4-dihydroxy 2-butanone 4-phosphate synthase / GTP cyclohydrolase II: Desor_3281.
(6) 5-Amino-6-(1-D-ribitylamino)uracil + L-3,4-Dihydroxybutan-2-one 4-phosphate <=> 6,7-Dimethyl-8-(D-ribityl)lumazine. 5-Amino-6-(1-D-ribitylamino)uracil + L-3,4-Dihydroxybutan-2-one 4-phosphate <=> 6,7-Dimethyl-8-(D-ribityl)lumazine + 2 H2O + Orthophosphate (R04457, EC 2.5.1.78). Catalysed by 6,7-dimethyl-8-ribityllumazine synthase: Desor_3282.
(7) 6,7-Dimethyl-8-(D-ribityl)lumazine <=> Riboflavin. 2 6,7-Dimethyl-8-(D-ribityl)lumazine <=> Riboflavin + 5-Amino-6-(1-D-ribitylamino)uracil (R00066, EC 2.5.1.9). Catalysed by riboflavin synthase: Desor_3280.
(8) Riboflavin <=> FMN. ATP + Riboflavin <=> ADP + FMN (R00549, EC 2.7.1.26). Catalysed by riboflavin kinase / FMN adenylyltransferase: Desor_4620.
(9) FMN <=> FAD. ATP + FMN <=> Diphosphate + FAD (R00161, EC 2.7.7.2). Catalysed by riboflavin kinase / FMN adenylyltransferase: Desor_4620.

## Reaction sequence 11 (genes listed for only part of it)
(1) D-Glyceraldehyde 3-phosphate + Pyruvate <=> 1-Deoxy-D-xylulose 5-phosphate. Pyruvate + D-Glyceraldehyde 3-phosphate <=> 1-Deoxy-D-xylulose 5-phosphate + CO2 (R05636, EC 2.2.1.7). Catalysed by 1-deoxy-D-xylulose-5-phosphate synthase: Desor_1046.
(2) 1-Deoxy-D-xylulose 5-phosphate <=> 2-C-Methyl-D-erythritol 4-phosphate. 2-C-Methyl-D-erythritol 4-phosphate + NADP+ <=> 1-Deoxy-D-xylulose 5-phosphate + NADPH + H+ (R05688, EC 1.1.1.267). Catalysed by 1-deoxy-D-xylulose-5-phosphate reductoisomerase: Desor_4640.
(3) 2-C-Methyl-D-erythritol 4-phosphate <=> 4-(Cytidine 5'-diphospho)-2-C-methyl-D-erythritol. 2-C-Methyl-D-erythritol 4-phosphate + CTP <=> 4-(Cytidine 5'-diphospho)-2-C-methyl-D-erythritol + Diphosphate (R05633, EC 2.7.7.60). Catalysed by 2-C-methyl-D-erythritol 4-phosphate cytidylyltransferase: Desor_0221.
(4) 4-(Cytidine 5'-diphospho)-2-C-methyl-D-erythritol <=> 2-Phospho-4-(cytidine 5'-diphospho)-2-C-methyl-D-erythritol. 4-(Cytidine 5'-diphospho)-2-C-methyl-D-erythritol + ATP <=> 2-Phospho-4-(cytidine 5'-diphospho)-2-C-methyl-D-erythritol + ADP (R05634, EC 2.7.1.148). Catalysed by 4-diphosphocytidyl-2-C-methyl-D-erythritol kinase: Desor_0053.
(5) 2-Phospho-4-(cytidine 5'-diphospho)-2-C-methyl-D-erythritol <=> 2-C-Methyl-D-erythritol 2,4-cyclodiphosphate. 2-Phospho-4-(cytidine 5'-diphospho)-2-C-methyl-D-erythritol <=> 2-C-Methyl-D-erythritol 2,4-cyclodiphosphate + CMP (R05637, EC 4.6.1.12). Catalysed by 2-C-methyl-D-erythritol 2,4-cyclodiphosphate synthase: Desor_0222.
(6) 2-C-Methyl-D-erythritol 2,4-cyclodiphosphate <=> 1-Hydroxy-2-methyl-2-butenyl 4-diphosphate. 2-C-Methyl-D-erythritol 2,4-cyclodiphosphate + 2 Reduced ferredoxin <=> 1-Hydroxy-2-methyl-2-butenyl 4-diphosphate + H2O + 2 Oxidized ferredoxin (R08689, EC 1.17.7.1). Catalysed by (E)-4-hydroxy-3-methylbut-2-enyl-diphosphate synthase: Desor_4638. Alternatively: 1-Hydroxy-2-methyl-2-butenyl 4-diphosphate + H2O + Oxidized flavodoxin <=> 2-C-Methyl-D-erythritol 2,4-cyclodiphosphate + Reduced flavodoxin (R10859, EC 1.17.7.3). Catalysed by (E)-4-hydroxy-3-methylbut-2-enyl-diphosphate synthase: Desor_4638.
(7) 1-Hydroxy-2-methyl-2-butenyl 4-diphosphate <=> Isopentenyl diphosphate. Reaction R05884. No gene is listed for this step.
(8) Isopentenyl diphosphate <=> Dimethylallyl diphosphate. Reaction R01123. No gene is listed for this step.

## Reaction sequence 12 (genes listed for only part of it)
(1) L-Glutamyl-tRNA(Glu) <=> (S)-4-Amino-5-oxopentanoate. L-Glutamyl-tRNA(Glu) + NADPH + H+ <=> (S)-4-Amino-5-oxopentanoate + tRNA(Glu) + NADP+ (R04109, EC 1.2.1.70). Catalysed by glutamyl-tRNA reductase: Desor_1308.
(2) (S)-4-Amino-5-oxopentanoate <=> 5-Aminolevulinate. 5-Aminolevulinate <=> (S)-4-Amino-5-oxopentanoate (R02272, EC 5.4.3.8). Catalysed by glutamate-1-semialdehyde 2,1-aminomutase: Desor_1315.
(3) 5-Aminolevulinate <=> Porphobilinogen. 2 5-Aminolevulinate <=> Porphobilinogen + 2 H2O (R00036, EC 4.2.1.24). Catalysed by porphobilinogen synthase: Desor_1312.
(4) Porphobilinogen <=> Hydroxymethylbilane. 4 Porphobilinogen + H2O <=> Hydroxymethylbilane + 4 Ammonia (R00084, EC 2.5.1.61). Catalysed by hydroxymethylbilane synthase: Desor_1309.
(5) Hydroxymethylbilane <=> Uroporphyrinogen III. Hydroxymethylbilane <=> Uroporphyrinogen III + H2O (R03165, EC 4.2.1.75). Catalysed by uroporphyrinogen III methyltransferase / synthase: Desor_1310.
(6) Uroporphyrinogen III <=> Precorrin 2. 2 S-Adenosyl-L-methionine + Uroporphyrinogen III <=> 2 S-Adenosyl-L-homocysteine + Precorrin 2 (R03194, EC 2.1.1.107). Catalysed by uroporphyrinogen III methyltransferase / synthase: Desor_1310.
(7) Precorrin 2 <=> Sirohydrochlorin. Precorrin 2 + NAD+ <=> Sirohydrochlorin + NADH + H+ (R03947, EC 1.3.1.76). Catalysed by precorrin-2 dehydrogenase: Desor_1307.
(8) Sirohydrochlorin <=> Siroheme. Reaction R02864. No gene is listed for this step.

## Reaction sequence 13 (genes listed for only part of it)
(1) Phosphoenolpyruvate + D-Erythrose 4-phosphate <=> 2-Dehydro-3-deoxy-D-arabino-heptonate 7-phosphate. Phosphoenolpyruvate + D-Erythrose 4-phosphate + H2O <=> 2-Dehydro-3-deoxy-D-arabino-heptonate 7-phosphate + Orthophosphate (R01826, EC 2.5.1.54). Catalysed by 3-deoxy-7-phosphoheptulonate synthase: Desor_2623; 3-deoxy-7-phosphoheptulonate synthase: Desor_0889, Desor_1116, Desor_1126, Desor_4049.
(2) 2-Dehydro-3-deoxy-D-arabino-heptonate 7-phosphate <=> 3-Dehydroquinate. 2-Dehydro-3-deoxy-D-arabino-heptonate 7-phosphate <=> 3-Dehydroquinate + Orthophosphate (R03083, EC 4.2.3.4). Catalysed by 3-dehydroquinate synthase: Desor_1005.
(3) 3-Dehydroquinate <=> 3-Dehydroshikimate. 3-Dehydroquinate <=> 3-Dehydroshikimate + H2O (R03084, EC 4.2.1.10). Catalysed by 3-dehydroquinate dehydratase II: Desor_1018.
(4) 3-Dehydroshikimate <=> Shikimate. Reaction R02413. No gene is listed for this step.
(5) Shikimate <=> Shikimate 3-phosphate. ATP + Shikimate <=> ADP + Shikimate 3-phosphate (R02412, EC 2.7.1.71). Catalysed by shikimate kinase: Desor_1004.
(6) Shikimate 3-phosphate <=> 5-O-(1-Carboxyvinyl)-3-phosphoshikimate. Phosphoenolpyruvate + Shikimate 3-phosphate <=> Orthophosphate + 5-O-(1-Carboxyvinyl)-3-phosphoshikimate (R03460, EC 2.5.1.19). Catalysed by 3-phosphoshikimate 1-carboxyvinyltransferase: Desor_1128.
(7) 5-O-(1-Carboxyvinyl)-3-phosphoshikimate <=> Chorismate. 5-O-(1-Carboxyvinyl)-3-phosphoshikimate <=> Chorismate + Orthophosphate (R01714, EC 4.2.3.5). Catalysed by chorismate synthase: Desor_1003.

## Reaction sequence 14 (genes listed for only part of it)
(1) Ammonia <=> L-Glutamine. ATP + L-Glutamate + Ammonia <=> ADP + Orthophosphate + L-Glutamine (R00253, EC 6.3.1.2). Catalysed by glutamine synthetase: Desor_0883, Desor_1681.
(2) L-Glutamine <=> Carbamoyl phosphate. 2 ATP + L-Glutamine + HCO3- + H2O <=> 2 ADP + Orthophosphate + L-Glutamate + Carbamoyl phosphate (R00575, EC 6.3.5.5). Catalysed by carbamoyl-phosphate synthase large subunit: Desor_0292, Desor_4781; carbamoyl-phosphate synthase small subunit: Desor_0291, Desor_4782.
(3) Carbamoyl phosphate <=> L-Citrulline. Carbamoyl phosphate + L-Ornithine <=> Orthophosphate + L-Citrulline (R01398, EC 2.1.3.3). Catalysed by ornithine carbamoyltransferase: Desor_0295, Desor_1373.
(4) L-Citrulline <=> N-(L-Arginino)succinate. ATP + L-Citrulline + L-Aspartate <=> AMP + Diphosphate + N-(L-Arginino)succinate (R01954, EC 6.3.4.5). Catalysed by argininosuccinate synthase: Desor_0296.
(5) N-(L-Arginino)succinate <=> L-Arginine. N-(L-Arginino)succinate <=> Fumarate + L-Arginine (R01086, EC 4.3.2.1). Catalysed by argininosuccinate lyase: Desor_0297.
(6) L-Arginine <=> CO2 + Ammonia. Reaction R13308. No gene is listed for this step.

## Reaction sequence 15
(1) Chorismate <=> Prephenate (R01715, EC 5.4.99.5). Catalysed by chorismate mutase: Desor_1115; chorismate mutase: Desor_1222.
(2) Prephenate <=> Phenylpyruvate. Prephenate <=> Phenylpyruvate + H2O + CO2 (R01373, EC 4.2.1.51). Catalysed by prephenate dehydratase: Desor_3411.
(3) Phenylpyruvate <=> L-Phenylalanine. L-Phenylalanine + 2-Oxoglutarate <=> Phenylpyruvate + L-Glutamate (R00694, EC 2.6.1.1, 2.6.1.9). Catalysed by histidinol-phosphate aminotransferase: Desor_0736, Desor_4961; aspartate aminotransferase: Desor_3530.

## Reaction sequence 16
(1) Dimethylallyl diphosphate + Isopentenyl diphosphate <=> Geranyl diphosphate. Dimethylallyl diphosphate + Isopentenyl diphosphate <=> Diphosphate + Geranyl diphosphate (R01658, EC 2.5.1.1). Catalysed by geranylgeranyl diphosphate synthase, type II: Desor_1044.
(2) Geranyl diphosphate + Isopentenyl diphosphate <=> trans,trans-Farnesyl diphosphate. Geranyl diphosphate + Isopentenyl diphosphate <=> Diphosphate + trans,trans-Farnesyl diphosphate (R02003, EC 2.5.1.10). Catalysed by geranylgeranyl diphosphate synthase, type II: Desor_1044.
(3) trans,trans-Farnesyl diphosphate + Isopentenyl diphosphate <=> Geranylgeranyl diphosphate. trans,trans-Farnesyl diphosphate + Isopentenyl diphosphate <=> Diphosphate + Geranylgeranyl diphosphate (R02061, EC 2.5.1.29). Catalysed by geranylgeranyl diphosphate synthase, type II: Desor_1044.

## Reaction sequence 17 (genes listed for only part of it)
(1) D-Glucose 1-phosphate <=> ADP-glucose. ATP + D-Glucose 1-phosphate <=> Diphosphate + ADP-glucose (R00948, EC 2.7.7.27). Catalysed by glucose-1-phosphate adenylyltransferase: Desor_2277, Desor_2278.
(2) ADP-glucose <=> Amylose. ADP-glucose + Amylose <=> ADP + Amylose (R02421, EC 2.4.1.21). Catalysed by starch synthase: Desor_2279.
(3) Amylose <=> Starch (R02110, EC 2.4.1.18). Catalysed by 1,4-alpha-glucan branching enzyme: Desor_2275.
(4) Starch <=> Maltodextrin. Reaction R11261. No gene is listed for this step.
(5) Maltodextrin <=> 1-alpha-D-[(1->4)-alpha-D-Glucosyl](n-1)-alpha-D-glucopyranoside. Reaction R01824. No gene is listed for this step.
(6) 1-alpha-D-[(1->4)-alpha-D-Glucosyl](n-1)-alpha-D-glucopyranoside <=> alpha,alpha-Trehalose. Reaction R11256. No gene is listed for this step.

## Reaction sequence 18 (genes listed for only part of it)
(1) D-Glucose 1-phosphate <=> dTDP-glucose. dTTP + D-Glucose 1-phosphate <=> Diphosphate + dTDP-glucose (R02328, EC 2.7.7.24). Catalysed by glucose-1-phosphate thymidylyltransferase: Desor_5124, Desor_5129.
(2) dTDP-glucose <=> dTDP-4-oxo-6-deoxy-D-glucose. dTDP-glucose <=> dTDP-4-oxo-6-deoxy-D-glucose + H2O (R06513, EC 4.2.1.46). Catalysed by dTDP-glucose 4,6-dehydratase: Desor_0358, Desor_5123, Desor_5128.
(3) dTDP-4-oxo-6-deoxy-D-glucose <=> dTDP-4-dehydro-beta-L-rhamnose. Reaction R06514. No gene is listed for this step.
(4) dTDP-4-dehydro-beta-L-rhamnose <=> dTDP-L-rhamnose. Reaction R02777. No gene is listed for this step.

## Further reactions
* 3-Oxo-OPC8-CoA <=> OPC6-CoA. OPC6-CoA + Acetyl-CoA <=> CoA + 3-Oxo-OPC8-CoA (R07891, EC 2.3.1.16). Catalysed by acetyl-CoA acyltransferase: Desor_0852, Desor_0874, Desor_1227, Desor_1505, Desor_1757, Desor_2972, Desor_3957.
* 3-Oxo-OPC6-CoA <=> OPC4-CoA. OPC4-CoA + Acetyl-CoA <=> CoA + 3-Oxo-OPC6-CoA (R07895, EC 2.3.1.16). Catalysed by acetyl-CoA acyltransferase: Desor_0852, Desor_0874, Desor_1227, Desor_1505, Desor_1757, Desor_2972, Desor_3957.
* 3-Oxo-OPC4-CoA <=> (+)-7-Isojasmonic acid CoA. (+)-7-Isojasmonic acid CoA + Acetyl-CoA <=> CoA + 3-Oxo-OPC4-CoA (R07899, EC 2.3.1.16). Catalysed by acetyl-CoA acyltransferase: Desor_0852, Desor_0874, Desor_1227, Desor_1505, Desor_1757, Desor_2972, Desor_3957.
* Acetyl-CoA <=> Acetoacetyl-CoA. 2 Acetyl-CoA <=> CoA + Acetoacetyl-CoA (R00238, EC 2.3.1.16, 2.3.1.9). Catalysed by acetyl-CoA C-acetyltransferase: Desor_0836, Desor_0845, Desor_0857, Desor_1182, Desor_1208, Desor_1225, Desor_2355, Desor_2528, Desor_2533, Desor_2568, Desor_2962, Desor_2975, Desor_2976, Desor_2981, Desor_2994, Desor_3047, Desor_3065, Desor_3913, Desor_4105; acetyl-CoA acyltransferase: Desor_0852, Desor_0874, Desor_1227, Desor_1505, Desor_1757, Desor_2972, Desor_3957.
* Acetoacetyl-CoA + Acetyl-CoA <=> (S)-3-Hydroxy-3-methylglutaryl-CoA. (S)-3-Hydroxy-3-methylglutaryl-CoA + CoA <=> Acetyl-CoA + H2O + Acetoacetyl-CoA (R01978, EC 2.3.3.10). Catalysed by hydroxymethylglutaryl-CoA synthase: Desor_2961.
* 2-Succinylbenzoyl-CoA <=> 1,4-Dihydroxy-2-naphthoyl-CoA. 2-Succinylbenzoyl-CoA <=> 1,4-Dihydroxy-2-naphthoyl-CoA + H2O (R07263, EC 4.1.3.36). Catalysed by naphthoate synthase: Desor_1211.
* 1,4-Dihydroxy-2-naphthoyl-CoA <=> 1,4-Dihydroxy-2-naphthoate. 1,4-Dihydroxy-2-naphthoyl-CoA + H2O <=> 1,4-Dihydroxy-2-naphthoate + CoA (R07262, EC 3.1.2.28). Catalysed by 1,4-dihydroxy-2-naphthoyl-CoA hydrolase: Desor_1785.
* Uroporphyrinogen III <=> Coproporphyrinogen III. Uroporphyrinogen III <=> Coproporphyrinogen III + 4 CO2 (R03197, EC 4.1.1.37). Catalysed by uroporphyrinogen decarboxylase: Desor_1557, Desor_1608, Desor_2501, Desor_2622, Desor_2865.
* 2-Phosphoglycolate <=> Glycolate. 2-Phosphoglycolate + H2O <=> Glycolate + Orthophosphate (R01334, EC 3.1.3.18). Catalysed by phosphoglycolate phosphatase: Desor_1153, Desor_1651, Desor_2866, Desor_2929.
* Glycolate + Oxygen <=> Glyoxylate + Hydrogen peroxide (R00475, EC 1.1.3.15). Catalysed by glycolate dehydrogenase FAD-linked subunit: Desor_0188, Desor_0189, Desor_0766, Desor_1107, Desor_1120, Desor_3094, Desor_4280, Desor_4281, Desor_4328, Desor_4586; glycolate dehydrogenase iron-sulfur subunit: Desor_0187, Desor_0767, Desor_1108, Desor_1121, Desor_3095, Desor_4279, Desor_4585.
* Glyoxylate + L-Glutamate <=> 2-Oxoglutarate + Glycine. Glycine + 2-Oxoglutarate <=> Glyoxylate + L-Glutamate (R00372, EC 2.6.1.-). Catalysed by 2-aminoadipate transaminase: Desor_4580.
* Glycine <=> L-Serine. 5,10-Methylenetetrahydrofolate + Glycine + H2O <=> Tetrahydrofolate + L-Serine (R00945, EC 2.1.2.1). Catalysed by glycine hydroxymethyltransferase: Desor_5531.
* Hydroxypyruvate <=> D-Glycerate. D-Glycerate + NAD+ <=> Hydroxypyruvate + NADH + H+ (R01388, EC 1.1.1.26, 1.1.1.81). Catalysed by glyoxylate reductase: Desor_0777; glyoxylate/hydroxypyruvate/2-ketogluconate reductase: Desor_3030.
* Hydroxypyruvate <=> D-Glycerate. D-Glycerate + NADP+ <=> Hydroxypyruvate + NADPH + H+ (R01392, EC 1.1.1.79, 1.1.1.81). Catalysed by glyoxylate/hydroxypyruvate/2-ketogluconate reductase: Desor_3030.
* Glycine <=> Ammonia. Glycine + Tetrahydrofolate + NAD+ <=> 5,10-Methylenetetrahydrofolate + Ammonia + CO2 + NADH + H+ (R01221, EC 1.4.1.27). Catalysed by glycine cleavage system P protein (glycine dehydrogenase) subunit 1: Desor_4793; glycine cleavage system P protein (glycine dehydrogenase) subunit 2: Desor_4792; dihydrolipoyl dehydrogenase: Desor_1246, Desor_4829; glycine cleavage system T protein (aminomethyltransferase): Desor_4795; glycine cleavage system H protein: Desor_1250, Desor_4326, Desor_4329, Desor_4794.
* 1,4-Dihydroxy-2-naphthoate + all-trans-Polyprenyl diphosphate <=> Demethylmenaquinol. all-trans-Polyprenyl diphosphate + 1,4-Dihydroxy-2-naphthoate <=> Demethylmenaquinol + Diphosphate + CO2 (R10757, EC 2.5.1.74). Catalysed by 1,4-dihydroxy-2-naphthoate polyprenyltransferase: Desor_4226.
* Demethylmenaquinol <=> Menaquinol. Demethylmenaquinol + S-Adenosyl-L-methionine <=> Menaquinol + S-Adenosyl-L-homocysteine (R09736, EC 2.1.1.163). Catalysed by demethylmenaquinone methyltransferase / 2-methoxy-6-polyprenyl-1,4-benzoquinol methylase: Desor_3431.
* 4-Hydroxybenzoate + all-trans-Polyprenyl diphosphate <=> 4-Hydroxy-3-polyprenylbenzoate. all-trans-Polyprenyl diphosphate + 4-Hydroxybenzoate <=> 4-Hydroxy-3-polyprenylbenzoate + Diphosphate (R05000, EC 2.5.1.39). Catalysed by 4-hydroxybenzoate polyprenyltransferase: Desor_1298.
* 2-Methoxy-6-all-trans-polyprenyl-1,4-benzoquinol <=> 5-Methoxy-2-methyl-3-(all-trans-polyprenyl)benzene-1,4-diol. S-Adenosyl-L-methionine + 2-Methoxy-6-all-trans-polyprenyl-1,4-benzoquinol <=> S-Adenosyl-L-homocysteine + 5-Methoxy-2-methyl-3-(all-trans-polyprenyl)benzene-1,4-diol (R09737, EC 2.1.1.201). Catalysed by demethylmenaquinone methyltransferase / 2-methoxy-6-polyprenyl-1,4-benzoquinol methylase: Desor_3431.
* Anthraniloyl-CoA <=> 2-Methylquinolin-4-ol. Anthraniloyl-CoA + 2 Malonyl-CoA <=> 2-Methylquinolin-4-ol + 3 CO2 + 3 CoA (R12049, EC 2.3.1.-). Catalysed by acyl carrier protein: Desor_2063, Desor_4701.
* Indoleglycerol phosphate <=> Indole. Indoleglycerol phosphate <=> Indole + D-Glyceraldehyde 3-phosphate (R02340, EC 4.2.1.20). Catalysed by tryptophan synthase alpha chain: Desor_0601; tryptophan synthase beta chain: Desor_0600, Desor_0982.
* L-Methionine <=> S-Adenosyl-L-methionine. Orthophosphate + Diphosphate + S-Adenosyl-L-methionine <=> ATP + L-Methionine + H2O (R00177, EC 2.5.1.6). Catalysed by S-adenosylmethionine synthetase: Desor_4745.
* Acetyl-CoA + Oxaloacetate <=> Citrate. Citrate + CoA <=> Acetyl-CoA + H2O + Oxaloacetate (R00351, EC 2.3.3.1). Catalysed by citrate synthase: Desor_4010.
* Citrate <=> cis-Aconitate. Citrate <=> cis-Aconitate + H2O (R01325, EC 4.2.1.3). Catalysed by aconitate hydratase: Desor_3634.
* cis-Aconitate <=> Isocitrate. Isocitrate <=> cis-Aconitate + H2O (R01900, EC 4.2.1.3). Catalysed by aconitate hydratase: Desor_3634.
* dTDP-4-oxo-6-deoxy-D-glucose <=> dTDP-3,4-dioxo-2,6-dideoxy-D-glucose. dTDP-4-oxo-6-deoxy-D-glucose <=> dTDP-3,4-dioxo-2,6-dideoxy-D-glucose + H2O (R05518, EC 4.2.1.159). Catalysed by dTDP-4-dehydro-6-deoxy-alpha-D-glucopyranose 2,3-dehydratase: Desor_5131.
* L-Arogenate <=> L-Phenylalanine. L-Arogenate <=> L-Phenylalanine + H2O + CO2 (R00691, EC 4.2.1.51). Catalysed by prephenate dehydratase: Desor_3411.
* trans,trans-Farnesyl diphosphate <=> di-trans,poly-cis-Undecaprenyl diphosphate. trans,trans-Farnesyl diphosphate + 8 Isopentenyl diphosphate <=> di-trans,poly-cis-Undecaprenyl diphosphate + 8 Diphosphate (R06447, EC 2.5.1.31). Catalysed by undecaprenyl diphosphate synthase: Desor_4643.
* trans,trans-Farnesyl diphosphate <=> all-trans-Heptaprenyl diphosphate. trans,trans-Farnesyl diphosphate + 4 Isopentenyl diphosphate <=> all-trans-Heptaprenyl diphosphate + 4 Diphosphate (R09247, EC 2.5.1.30). Catalysed by heptaprenyl diphosphate synthase component 2: Desor_1303.
* trans,trans-Farnesyl diphosphate <=> all-trans-Octaprenyl diphosphate. trans,trans-Farnesyl diphosphate + 5 Isopentenyl diphosphate <=> all-trans-Octaprenyl diphosphate + 5 Diphosphate (R09248, EC 2.5.1.90). Catalysed by octaprenyl-diphosphate synthase: Desor_1297.
* Acyl-carrier protein + Malonyl-CoA <=> Malonyl-[acyl-carrier protein]. Malonyl-CoA + Acyl-carrier protein <=> CoA + Malonyl-[acyl-carrier protein] (R01626, EC 2.3.1.39). Catalysed by [acyl-carrier-protein] S-malonyltransferase: Desor_4703.
* Acetyl-CoA <=> Malonyl-CoA. ATP + Acetyl-CoA + HCO3- <=> ADP + Orthophosphate + Malonyl-CoA (R00742, EC 6.4.1.2). Catalysed by acetyl-CoA carboxylase, biotin carboxylase subunit: Desor_1033, Desor_1412, Desor_3036, Desor_4198; acetyl-CoA carboxylase carboxyl transferase subunit alpha: Desor_3621; acetyl-CoA carboxylase carboxyl transferase subunit beta: Desor_3622; acetyl-CoA carboxylase biotin carboxyl carrier protein: Desor_1194, Desor_1196, Desor_1411.
* Acetaldehyde <=> Acetate. Acetaldehyde + NAD+ + H2O <=> Acetate + NADH + H+ (R00710, EC 1.2.1.3). Catalysed by aldehyde dehydrogenase (NAD+): Desor_4311.
* Acetate <=> Acetyl-CoA. ATP + Acetate + CoA <=> AMP + Diphosphate + Acetyl-CoA (R00235, EC 6.2.1.1). Catalysed by acetyl-CoA synthetase: Desor_4056, Desor_4452.
* Propanoyl-CoA + Acetyl-CoA <=> 2-Methylacetoacetyl-CoA. Propanoyl-CoA + Acetyl-CoA <=> CoA + 2-Methylacetoacetyl-CoA (R00927, EC 2.3.1.16). Catalysed by acetyl-CoA acyltransferase: Desor_0852, Desor_0874, Desor_1227, Desor_1505, Desor_1757, Desor_2972, Desor_3957.
* Malonyl-CoA <=> Dodecanoyl-[acyl-carrier protein]. Malonyl-CoA + Acetyl-CoA <=> Dodecanoyl-[acyl-carrier protein] (R11671). Catalysed by 3-oxoacyl-[acyl-carrier protein] reductase: Desor_2011, Desor_3046, Desor_4702, Desor_5138; [acyl-carrier-protein] S-malonyltransferase: Desor_4703.

The pathway described above: Biosynthesis of secondary metabolites - Desulfosporosinus orientis
KEGG pathway dor01110
Class: Pathway map
